De Novo Triacylglycerol Biosynthesis TG(22:4(7Z,10Z,13Z,16Z)/22:6(4Z,7Z,10Z,13Z,16Z,19Z)/22:4(7Z,10Z,13Z,16Z)) (SMP0025428, PW026303)

Organism: Homo sapiens
Category: Metabolic

Description:
A triglyceride (TG, triacylglycerol, TAG, or triacylglyceride) is an ester derived from glycerol and three fatty acids. Triglycerides are the main constituents of body fat in humans and other animals, as well as vegetable fat. They are also present in the blood to enable the bidirectional transference of adipose fat and blood glucose from the liver, and are a major component of human skin oils. (Wikipedia) De novo biosynthesis of triglycerides is also known as the phosphatidic acid pathway, and it is mainly associated with the liver and adipose tissue. All membrane-localized enzymes are coloured dark green in the image. First, dihydroxyacetone phosphate (or glycerone phosphate) from glycolysis is used by the cytosolic enzyme glycerol-3-phosphate dehydrogenase [NAD(+)] to synthesize sn-glycerol 3-phosphate. Second, the mitochondrial outer membrane enzyme glycerol-3-phosphate acyltransferase esterifies an acyl-group to the sn-1 position of sn-glycerol 3-phosphate to form 1-acyl-sn-glycerol 3-phosphate (lysophosphatidic acid or LPA). The next three steps are localized to the endoplasmic reticulum membrane. The enzyme 1-acyl-sn-glycerol-3-phosphate acyltransferase converts LPA into phosphatidic acid (1,2-diacyl-sn-glycerol 3-phosphate) by esterifying an acyl-group to the sn-2 position of the glycerol backbone. Next, magnesium-dependent phosphatidate phosphatase catalyzes the conversion of phosphatidic acid into diacylglycerol. Last, the enzyme diacylglycerol O-acyltransferase synthesizes triacylglycerol from diacylglycerol and a fatty acyl-CoA.

Reactions:
1. NADH + Dihydroxyacetone phosphate + Hydrogen Ion => NAD + Glycerol 3-phosphate; catalyst: Glycerol-3-phosphate dehydrogenase [NAD(+)], cytoplasmic (GPD1)
2. Glycerol 3-phosphate + Adrenoyl-CoA => Coenzyme A + LPA(22:4(7Z,10Z,13Z,16Z)/0:0); catalyst: Glycerol-3-phosphate acyltransferase 1, mitochondrial (GPAM)
3. Docosahexaenoyl-CoA + LPA(22:4(7Z,10Z,13Z,16Z)/0:0) => Coenzyme A + PA(22:4(7Z,10Z,13Z,16Z)/22:6(4Z,7Z,10Z,13Z,16Z,19Z)); catalyst: 1-acyl-sn-glycerol-3-phosphate acyltransferase alpha (AGPAT1)
4. PA(22:4(7Z,10Z,13Z,16Z)/22:6(4Z,7Z,10Z,13Z,16Z,19Z)) + Water => DG(22:4(7Z,10Z,13Z,16Z)/22:6(4Z,7Z,10Z,13Z,16Z,19Z)/0:0) + Phosphate; catalyst: Phosphatidate phosphatase LPIN1 (LPIN1)
5. DG(22:4(7Z,10Z,13Z,16Z)/22:6(4Z,7Z,10Z,13Z,16Z,19Z)/0:0) + Adrenoyl-CoA => Coenzyme A + TG(22:4(7Z,10Z,13Z,16Z)/22:6(4Z,7Z,10Z,13Z,16Z,19Z)/22:4(7Z,10Z,13Z,16Z)); catalyst: Diacylglycerol O-acyltransferase 1 (DGAT1)

Linked pathways:
Glycolysis via Dihydroxyacetone phosphate

Proteins:
Glycerol-3-phosphate acyltransferase 1, mitochondrial (GPAM, Q9HCL2); Glycerol-3-phosphate dehydrogenase [NAD(+)], cytoplasmic (GPD1, P21695); 1-acyl-sn-glycerol-3-phosphate acyltransferase alpha (AGPAT1, Q99943); Diacylglycerol O-acyltransferase 1 (DGAT1, O75907); Phosphatidate phosphatase LPIN1 (LPIN1, Q14693)

Metabolites:
Adrenoyl-CoA; Coenzyme A; DG(22:4(7Z,10Z,13Z,16Z)/22:6(4Z,7Z,10Z,13Z,16Z,19Z)/0:0); Dihydroxyacetone phosphate; Docosahexaenoyl-CoA; Glycerol 3-phosphate; Hydrogen Ion; LPA(22:4(7Z,10Z,13Z,16Z)/0:0); NAD; NADH; PA(22:4(7Z,10Z,13Z,16Z)/22:6(4Z,7Z,10Z,13Z,16Z,19Z)); Phosphate; TG(22:4(7Z,10Z,13Z,16Z)/22:6(4Z,7Z,10Z,13Z,16Z,19Z)/22:4(7Z,10Z,13Z,16Z)); Water

References:
PMID 18238778, PMID 21873652, PMID 16214399, PMID 8944226, PMID 24549054, PMID 7772607, PMID 14702039, PMID 17974005